A KEGG organism pathway
Organism: Plasmodium coatneyi (Eukaryotes > Protists > Alveolates > Apicomplexans)
Derived from the reference map by orthology, which does not show that the pathway is active here.

## Reaction sequence 1
1. alpha-D-Glucose => alpha-D-Glucose 6-phosphate. ATP + alpha-D-Glucose <=> ADP + alpha-D-Glucose 6-phosphate (R01786, EC 2.7.1.1). Catalysed by hexokinase: PCOAH_00034420.
2. alpha-D-Glucose 6-phosphate => D-Glucose 1-phosphate. D-Glucose 1-phosphate <=> alpha-D-Glucose 6-phosphate (R00959, EC 5.4.2.2). Catalysed by phosphoglucomutase: PCOAH_00022240.
3. D-Glucose 1-phosphate => UDP-glucose. UTP + D-Glucose 1-phosphate <=> Diphosphate + UDP-glucose (R00289, EC 2.7.7.64). Catalysed by UDP-sugar pyrophosphorylase: PCOAH_00029880.

## Reaction sequence 2
1. D-Mannose => D-Mannose 6-phosphate. ATP + D-Mannose <=> ADP + D-Mannose 6-phosphate (R01326, EC 2.7.1.1). Catalysed by hexokinase: PCOAH_00034420.
2. D-Mannose 6-phosphate <=> D-Mannose 1-phosphate (R01818, EC 5.4.2.8). Catalysed by phosphomannomutase: PCOAH_00015280.
3. D-Mannose 1-phosphate => GDP-mannose. GTP + D-Mannose 1-phosphate <=> Diphosphate + GDP-mannose (R00885, EC 2.7.7.13). Catalysed by mannose-1-phosphate guanylyltransferase: PCOAH_00049280.

## Reaction sequence 3
1. GDP-mannose => GDP-4-dehydro-6-deoxy-D-mannose. GDP-mannose <=> GDP-4-dehydro-6-deoxy-D-mannose + H2O (R00888, EC 4.2.1.47). Catalysed by GDPmannose 4,6-dehydratase: PCOAH_00039830.
2. GDP-4-dehydro-6-deoxy-D-mannose => GDP-L-fucose. GDP-L-fucose + NADP+ <=> GDP-4-dehydro-6-deoxy-D-mannose + NADPH + H+ (R05692, EC 1.1.1.271). Catalysed by GDP-L-fucose synthase: PCOAH_00022090.

## Reaction sequence 4 (genes listed for only part of it)
1. D-Fructose 6-phosphate => D-Glucosamine 6-phosphate. L-Glutamine + D-Fructose 6-phosphate <=> L-Glutamate + D-Glucosamine 6-phosphate (R00768, EC 2.6.1.16). Catalysed by glutamine---fructose-6-phosphate transaminase (isomerizing): PCOAH_00014510.
2. D-Glucosamine 6-phosphate => N-Acetyl-D-glucosamine 6-phosphate. Reaction R02058. No gene is listed for this step.
3. N-Acetyl-D-glucosamine 6-phosphate <=> N-Acetyl-alpha-D-glucosamine 1-phosphate (R08193, EC 5.4.2.3). Catalysed by phosphoacetylglucosamine mutase: PCOAH_00026380.
4. N-Acetyl-alpha-D-glucosamine 1-phosphate => UDP-N-acetyl-alpha-D-glucosamine. UTP + N-Acetyl-alpha-D-glucosamine 1-phosphate <=> Diphosphate + UDP-N-acetyl-alpha-D-glucosamine (R00416, EC 2.7.7.23). Catalysed by UDP-N-acetylglucosamine/UDP-N-acetylgalactosamine diphosphorylase: PCOAH_00041540.

## Further reactions
- N-Acetyl-alpha-D-galactosamine 1-phosphate => UDP-N-acetyl-D-galactosamine. UTP + N-Acetyl-alpha-D-galactosamine 1-phosphate <=> Diphosphate + UDP-N-acetyl-D-galactosamine (R10183, EC 2.7.7.83). Catalysed by UDP-N-acetylglucosamine/UDP-N-acetylgalactosamine diphosphorylase: PCOAH_00041540.
- D-Glucuronate 1-phosphate => UDP-glucuronate. UTP + D-Glucuronate 1-phosphate <=> Diphosphate + UDP-glucuronate (R01381, EC 2.7.7.64). Catalysed by UDP-sugar pyrophosphorylase: PCOAH_00029880.
- beta-L-Arabinose 1-phosphate => UDP-L-arabinose. UTP + beta-L-Arabinose 1-phosphate <=> Diphosphate + UDP-L-arabinose (R03077, EC 2.7.7.64). Catalysed by UDP-sugar pyrophosphorylase: PCOAH_00029880.
- alpha-D-Glucose 6-phosphate <=> D-Fructose 6-phosphate (R13199, EC 5.3.1.9). Catalysed by glucose-6-phosphate isomerase: PCOAH_00007760.
- D-Fructose => D-Fructose 6-phosphate. ATP + D-Fructose <=> ADP + D-Fructose 6-phosphate (R00760, EC 2.7.1.1). Catalysed by hexokinase: PCOAH_00034420.
- D-Glucosamine => D-Glucosamine 6-phosphate. ATP + D-Glucosamine <=> ADP + D-Glucosamine 6-phosphate (R01961, EC 2.7.1.1). Catalysed by hexokinase: PCOAH_00034420.

The pathway described above: Biosynthesis of nucleotide sugars - Plasmodium coatneyi
KEGG pathway pcot01250
Class: Pathway map

## Modules complete in this genome
- UDP-Glc biosynthesis, Glc => UDP-Glc (M00549)
- GDP-L-Fuc biosynthesis, GDP-Man => GDP-L-Fuc (M01016)
- GDP-Man biosynthesis, Man => GDP-Man (M01015)
